beta-Alanine metabolism in Yarrowia lipolytica
Subsystem of v4.1.2 (Halion1/dFBA-Y.lipo), a genome-scale metabolic model of Yarrowia lipolytica. It holds 19 reactions and 11 genes.

1. aldehyde dehydrogenase (acetaldehyde, NADP), EC 1.2.1.4
   acetaldehyde + H2O + NADP(+) => acetate + 2 H+ + NADPH  (cytoplasm)
   Genes: YALI0C03025g or YALI0D07942g or YALI0E00264g or YALI0F04444g
   Evidence: PMID 15256563
   Note: Reaction included due to orthology with S. cerevisiae gene, added by getModelFromHomology

2. aldehyde dehydrogenase (acetylaldehyde, NAD), EC 1.2.1.5
   acetaldehyde + H2O + NAD => acetate + 2 H+ + NADH  (mitochondrion)
   Genes: YALI0C03025g or YALI0D07942g or YALI0E00264g or YALI0F04444g
   Evidence: PMID 15256563
   Note: Reaction included due to orthology with S. cerevisiae gene, added by getModelFromHomology

3. aldehyde dehydrogenase (acetylaldehyde, NADP), EC 1.2.1.5
   acetaldehyde + H2O + NADP(+) => acetate + 2 H+ + NADPH  (mitochondrion)
   Genes: YALI0C03025g or YALI0D07942g or YALI0E00264g or YALI0F04444g
   Evidence: PMID 15256563
   Note: Reaction included due to orthology with S. cerevisiae gene, added by getModelFromHomology

4. aldehyde dehydrogenase (indole-3-acetaldehyde, NAD), EC 1.2.1.5
   H2O + indol-3-ylacetaldehyde + NAD => 2 H+ + indole-3-acetate + NADH  (mitochondrion)
   Genes: YALI0C03025g or YALI0D07942g or YALI0E00264g or YALI0F04444g
   Note: Reaction included due to orthology with S. cerevisiae gene, added by getModelFromHomology

5. aldehyde dehydrogenase (indole-3-acetaldehyde, NADP), EC 1.2.1.4
   H2O + indol-3-ylacetaldehyde + NADP(+) => 2 H+ + indole-3-acetate + NADPH  (cytoplasm)
   Genes: YALI0C03025g or YALI0D07942g or YALI0E00264g or YALI0F04444g
   Note: Reaction included due to orthology with S. cerevisiae gene, added by getModelFromHomology

6. aldehyde dehydrogenase (indole-3-acetaldehyde, NADP), EC 1.2.1.5
   H2O + indol-3-ylacetaldehyde + NADP(+) => 2 H+ + indole-3-acetate + NADPH  (mitochondrion)
   Genes: YALI0C03025g or YALI0D07942g or YALI0E00264g or YALI0F04444g
   Evidence: PMID 9675847
   Note: Reaction included due to orthology with S. cerevisiae gene, added by getModelFromHomology

7. aldehyde dehydrogenase (phenylacetaldehyde, NAD), EC 1.2.1.3
   H2O + NAD + phenylacetaldehyde => 2 H+ + NADH + phenylacetic acid  (cytoplasm)
   Genes: YALI0C03025g or YALI0D07942g or YALI0E00264g or YALI0F04444g
   Evidence: PMID 8801420
   Note: Reaction included due to bidirectional BLAST with S. cerevisiae gene, added by getModelFromHomology

8. Aminobutyraldehyde dehydrogenase, EC 1.2.1.5
   4-aminobutanal + H2O + NAD => gamma-aminobutyrate + 2 H+ + NADH  (mitochondrion)
   Genes: YALI0C03025g or YALI0D07942g or YALI0E00264g or YALI0F04444g

9. poylamine oxidase, EC 1.5.3.17
   H2O + oxygen + N(1)-acetylspermine => hydrogen peroxide + 3-aminopropanal + N(1)-acetylspermidine  (cytoplasm)
   Genes: YALI0B23430g
   Evidence: PMID 12670477
   Note: Reaction curated in iYali4.0

10. polyamine oxidase, EC 1.5.3.17
   H2O + oxygen + N(1)-acetylspermidine => hydrogen peroxide + 3-aminopropanal + N-acetylputrescine  (cytoplasm)
   Genes: YALI0B23430g
   Evidence: PMID 12670477
   Note: Reaction curated in iYali4.0

11. aldehyde dehydrogenase (3-aminopropanal, NAD), EC 1.2.1.3
   H2O + NAD + 3-aminopropanal => beta-alanine + 2 H+ + NADH  (cytoplasm)
   Genes: YALI0C03025g or YALI0D07942g or YALI0E00264g or YALI0F04444g
   Evidence: PMID 12586697
   Note: Reaction included due to bidirectional BLAST with S. cerevisiae gene, added by getModelFromHomology

12. pantothenate synthase, EC 6.3.2.1
   (R)-pantoate + ATP + beta-alanine => (R)-pantothenate + AMP + diphosphate + H+  (cytoplasm)
   Genes: YALI0B06006g
   Note: Reaction included due to orthology and bidirectional BLAST with S. cerevisiae gene, added by getModelFromHomology

13. spermidine synthase, EC 2.5.1.16
   putrescine + S-adenosylmethioninamine => 5'-S-methyl-5'-thioadenosine + H+ + spermidine  (cytoplasm)
   Genes: YALI0E04763g or YALI0E33143g

14. spermine synthase, EC 2.5.1.22
   S-adenosylmethioninamine + spermidine => 5'-S-methyl-5'-thioadenosine + H+ + spermine  (cytoplasm)
   Genes: YALI0E04763g or YALI0E33143g

15. poylamine oxidase, EC 1.5.3.17
   H2O + oxygen + spermine => hydrogen peroxide + spermidine + 3-aminopropanal  (cytoplasm)
   Genes: YALI0B23430g
   Evidence: PMID 12670477
   Note: Reaction curated in iYali4.0

16. acetaldehyde dehydrogenase, EC 1.2.1.3
   acetaldehyde + H2O + NAD => acetate + H+ + NADH  (cytoplasm)
   Genes: YALI0C03025g or YALI0D07942g or YALI0E00264g or YALI0F04444g
   Note: Reaction included due to bidirectional BLAST with S. cerevisiae gene, added by getModelFromHomology

17. L-aspartate 1-carboxy-lyase (beta-alanine-forming), EC 4.1.1.15
   H+ + L-aspartate => beta-alanine + CO2  (cytoplasm)
   Genes: YALI0F08415g or YALI0C16753g
   Note: Reaction included from KEGG

18. 4-aminobutyrate transaminase, EC 2.6.1.19
   2-oxoglutarate + gamma-aminobutyrate => L-glutamate + succinic semialdehyde  (cytoplasm)
   Genes: YALI0E18238g
   Evidence: PMID 10590462
   Note: Reaction included due to bidirectional BLAST with S. cerevisiae gene, added by getModelFromHomology

19. glutamate decarboxylase, EC 4.1.1.15
   H+ + L-glutamate => CO2 + gamma-aminobutyrate  (cytoplasm)
   Genes: YALI0F08415g
   Evidence: PMID 11031268
   Note: Reaction included due to orthology and bidirectional BLAST with S. cerevisiae gene, added by getModelFromHomology